One subsystem of E. coli iJR904 (bioasp/meneco-pp), a genome-scale metabolic model of an organism or community that the file does not name: 55 reactions.
The model file names no subsystems; reactions are grouped by the subsystem or pathway that their identifiers have in BiGG, VMH, KEGG or MetaCyc, so a group may be only a fragment of its pathway.

1. Core oligosaccharide lipid A transport via ABC system (periplasm)
   ATP C10H12N5O13P3 [cytosol] + Core oligosaccharide lipid A [cytosol] + H2O [cytosol] -> ADP C10H12N5O10P2 [cytosol] + H+ [cytosol] + Core oligosaccharide lipid A [periplasm] + Phosphate [cytosol]

2. Core oligosaccharide lipid A transport via vector (periplasm to extracellular)
   Core oligosaccharide lipid A [periplasm] -> Core oligosaccharide lipid A [extraorganism]

3. Core oligosaccharide lipid A:hexadecanoate transferase (n-C16:0) (extracellular membrane)
   Core oligosaccharide lipid A + H+ + Hexadecanoate (n-C16:0) -> Hepta-acylated core oligosaccharide lipid A (E. coli) + H2O  (extraorganism)

4. Enterobacterial common antigen (x4) O-antigen ligase (periplasm)
   Core oligosaccharide lipid A + (enterobacterial common antigen)x4 undecaprenyl-diphosphate -> (enterobacterial common antigen)x4 core oligosaccharide lipid A + Undecaprenyl diphosphate + H+  (periplasm)

5. Enterobacterial common antigen (x4) core oligosaccharide lipid A transport (periplasm to extracellular)
   (enterobacterial common antigen)x4 core oligosaccharide lipid A [periplasm] -> (enterobacterial common antigen)x4 core oligosaccharide lipid A [extraorganism]

6. LA4NTpp
   Core oligosaccharide lipid A + Undecaprenyl phosphate-4-amino-4-deoxy-L-arabinose -> 4-Amino-4-deoxy-L-arabinose modified core oligosaccharide lipid A + Undecaprenyl phosphate  (periplasm)

7. Arabinose modified core oligosaccharide lipid A transport via vector (periplasm to extracellular)
   4-Amino-4-deoxy-L-arabinose modified core oligosaccharide lipid A [periplasm] -> 4-Amino-4-deoxy-L-arabinose modified core oligosaccharide lipid A [extraorganism]

8. O16 anitgen (x4) ligase (periplasm)
   Core oligosaccharide lipid A + (O16 antigen)x4 undecaprenyl diphosphate -> Undecaprenyl diphosphate + (O16 antigen)x4 core oligosaccharide lipid A + H+  (periplasm)

9. Enterobacterial common antigen transferase (flippase, cytoplasm to periplasm)
   Undecaprenyl-diphospho N-acetylglucosamine-N-acetylmannosaminuronate-N-acetamido-4,6-dideoxy-D-galactose [cytosol] -> Undecaprenyl-diphospho N-acetylglucosamine-N-acetylmannosaminuronate-N-acetamido-4,6-dideoxy-D-galactose [periplasm]

10. Enterobacterial common antigen polymerase (periplasm)
   2 Undecaprenyl-diphospho N-acetylglucosamine-N-acetylmannosaminuronate-N-acetamido-4,6-dideoxy-D-galactose -> Undecaprenyl diphosphate + H+ + (enterobacterial common antigen)x2 undecaprenyl-diphosphate  (periplasm)

11. Enterobacterial common antigen polymerase (periplasm)
   (enterobacterial common antigen)x2 undecaprenyl-diphosphate + Undecaprenyl-diphospho N-acetylglucosamine-N-acetylmannosaminuronate-N-acetamido-4,6-dideoxy-D-galactose -> (enterobacterial common antigen)x3 undecaprenyl-diphosphate + Undecaprenyl diphosphate + H+  (periplasm)

12. Enterobacterial common antigen polymerase (periplasm)
   (enterobacterial common antigen)x3 undecaprenyl-diphosphate + Undecaprenyl-diphospho N-acetylglucosamine-N-acetylmannosaminuronate-N-acetamido-4,6-dideoxy-D-galactose -> (enterobacterial common antigen)x4 undecaprenyl-diphosphate + Undecaprenyl diphosphate + H+  (periplasm)

13. Endotoxin Synthesis (myristoyl transferase)
   KDO(2)-lipid IV(A) with palmitoleoyl + Myristoyl-ACP (n-C14:0ACP) -> Cold adapted KDO(2)-lipid (A) + ACP  (cytosol)

14. UDP-N-acetylglucosamine acyltransferase, EC 2.3.1.129
   (R)-3-Hydroxytetradecanoyl-[acyl-carrier protein] + UDP-N-acetyl-D-glucosamine <-> UDP-3-O-(3-hydroxytetradecanoyl)-N-acetylglucosamine + ACP  (cytosol)

15. Lipid (cold) A transport via ABC system (periplasm)
   ATP C10H12N5O13P3 [cytosol] + H2O [cytosol] + Cold adapted KDO(2)-lipid (A) [cytosol] -> ADP C10H12N5O10P2 [cytosol] + H+ [cytosol] + Cold adapted KDO(2)-lipid (A) [periplasm] + Phosphate [cytosol]

16. Cold lipid A transport via vector (periplasm to extracellular)
   Cold adapted KDO(2)-lipid (A) [periplasm] -> Cold adapted KDO(2)-lipid (A) [extraorganism]

17. D-glycero-D-manno-heptose 1,7-bisphosphate phosphatase
   D-Glycero-D-manno-heptose 1,7-bisphosphate + H2O -> D-Glycero-D-manno-heptose 1-phosphate + Phosphate  (cytosol)

18. D-glycero-D-manno-hepose 1-phosphate adenyltransferase, EC 2.7.7.70
   ATP C10H12N5O13P3 + D-Glycero-D-manno-heptose 1-phosphate + H+ -> Diphosphate + adphep-DD  (cytosol)

19. ADP-D-glycero-D-manno-heptose epimerase, EC 5.1.3.20
   adphep-DD -> adphep-LD  (cytosol)

20. Heptosyltransferase I (LPS core synthesis), EC 2.4
   adphep-LD + KDO(2)-lipid (A) -> ADP C10H12N5O10P2 + H+ + Heptosyl-kdo2-lipidA  (cytosol)

21. Heptosyltransferase III (LPS core synthesis)
   adphep-LD + Phospho-heptosyl-heptosyl-kdo2-lipidA -> ADP C10H12N5O10P2 + H+ + Heptosyl-phospho-heptosyl-heptosyl-kdo2-lipidA  (cytosol)

22. LPS heptose kinase II (LPS core synthesis)
   ATP C10H12N5O13P3 + Heptosyl-phospho-heptosyl-heptosyl-kdo2-lipidA -> ADP C10H12N5O10P2 + Phospho-heptosyl-phospho-heptosyl-heptosyl-kdo2-lipidA + H+  (cytosol)

23. 3-deoxy-D-manno-octulosonic acid transferase III (LPS core biosynthesis)
   CMP-3-deoxy-D-manno-octulosonate + Phospho-heptosyl-phospho-heptosyl-heptosyl-kdo2-lipidA -> H+ + Kdo-phospho-heptosyl-phospho-heptosyl-heptosyl-kdo2-lipidA + CMP C9H12N3O8P  (cytosol)

24. Rhamnosyltransferase I (LPS core biosynthesis)
   DTDP-L-rhamnose + Kdo-phospho-heptosyl-phospho-heptosyl-heptosyl-kdo2-lipidA -> H+ + Inner core oligosaccharide lipid A (E coli) + DTDP C10H13N2O11P2  (cytosol)

25. Glucosyltransferase I (LPS core synthesis)
   Inner core oligosaccharide lipid A (E coli) + UDPglucose -> H+ + UDP C9H11N2O12P2 + Glucosyl-inner core oligosaccharide lipid A  (cytosol)

26. Galactosyltransferase I (LPS core synthesis)
   Glucosyl-inner core oligosaccharide lipid A + UDPglucose -> H+ + Galactosyl-glucosyl-inner core oligosaccharide lipid A + UDP C9H11N2O12P2  (cytosol)

27. Glucosyltransferase II (LPS core synthesis)
   Galactosyl-glucosyl-inner core oligosaccharide lipid A + UDPglucose -> H+ + Glucosyl-galactosyl-glucosyl-inner core oligosaccharide lipid A + UDP C9H11N2O12P2  (cytosol)

28. LPS heptose kinase I (LPS core synthesis)
   ATP C10H12N5O13P3 + Heptosyl-heptosyl-kdo2-lipidA -> ADP C10H12N5O10P2 + H+ + Phospho-heptosyl-heptosyl-kdo2-lipidA  (cytosol)

29. 3-deoxy -D-manno-octulosonic -acid 8-phosphate synthase, EC 2.5.1.55
   D-Arabinose 5-phosphate + H2O + Phosphoenolpyruvate -> 3-Deoxy-D-manno-octulosonate 8-phosphate + Phosphate  (cytosol)

30. 3-deoxy-manno-octulosonate-8-phosphatase, EC 3.1.3.45
   H2O + 3-Deoxy-D-manno-octulosonate 8-phosphate -> Phosphate + 3-Deoxy-D-manno-2-octulosonate  (cytosol)

31. 3-deoxy-manno-octulosonate cytidylyltransferase, EC 2.7.7.38
   CTP C9H12N3O14P3 + 3-Deoxy-D-manno-2-octulosonate -> CMP-3-deoxy-D-manno-octulosonate + Diphosphate  (cytosol)

32. 3-deoxy-D-manno-octulosonic acid transferase, EC 2.4.99.12
   CMP-3-deoxy-D-manno-octulosonate + 2,3,2'3'-Tetrakis(beta-hydroxymyristoyl)-D-glucosaminyl-1,6-beta-D-glucosamine 1,4'-bisphosphate -> H+ + KDO-lipid IV(A) + CMP C9H12N3O8P  (cytosol)

33. 3-deoxy-D-manno-octulosonic acid transferase, EC 2.4.99.13
   CMP-3-deoxy-D-manno-octulosonate + KDO-lipid IV(A) -> H+ + KDO(2)-lipid IV(A) + CMP C9H12N3O8P  (cytosol)

34. Endotoxin Synthesis (lauroyl transferase), EC 2.3.1.241
   Dodecanoyl-ACP (n-C12:0ACP) + KDO(2)-lipid IV(A) -> ACP + KDO(2)-lipid IV(A) with laurate  (cytosol)

35. Endotoxin Synthesis (myristoyl transferase), EC 2.3.1.243
   KDO(2)-lipid IV(A) with laurate + Myristoyl-ACP (n-C14:0ACP) -> KDO(2)-lipid (A) + ACP  (cytosol)

36. Lipid A transport via ABC system (periplasm)
   ATP C10H12N5O13P3 [cytosol] + H2O [cytosol] + KDO(2)-lipid (A) [cytosol] -> ADP C10H12N5O10P2 [cytosol] + KDO(2)-lipid (A) [periplasm] + H+ [cytosol] + Phosphate [cytosol]

37. Lipid A transport via vector (periplasm to extracellular)
   KDO(2)-lipid (A) [periplasm] -> KDO(2)-lipid (A) [extraorganism]

38. Lipid A:hexadecanoate transferase (n-C16:0) (extracellular membrane)
   H+ + Hexadecanoate (n-C16:0) + KDO(2)-lipid (A) -> Hepta-acylated KDO(2)-lipid (A) + H2O  (extraorganism)

39. Phosphoethanolamine transferase (c-C16:1)
   KDO(2)-lipid (A) + Phosphatidylethanolamine (dioctadec-11-enoyl, n-C18:1) -> Phosphoethanolamine KDO(2)-lipid (A) + 1,2-Diacyl-sn-glycerol (dioctadec-11-enoyl, n-C18:1)  (periplasm)

40. Phosphoethanolamine lipid A transport via vector (periplasm to extracellular)
   Phosphoethanolamine KDO(2)-lipid (A) [periplasm] -> Phosphoethanolamine KDO(2)-lipid (A) [extraorganism]

41. Rhamanosyl-N-acetylglucosamyl-undecaprenyl diphosphate O-acetyltransferase (LPS O16 antigen biosynthesis)
   Acetyl-CoA + Rhamanosyl-N-acetylglucosamyl-undecaprenyl diphosphate -> O-acetyl-rhamanosyl-N-acetylglucosamyl-undecaprenyl diphosphate + Coenzyme A  (cytosol)

42. Glucosyltransferase I (LPS O16 antigen biosynthesis)
   O-acetyl-rhamanosyl-N-acetylglucosamyl-undecaprenyl diphosphate + UDPglucose -> H+ + Glucosyl-O-acetyl-rhamanosyl-N-acetylglucosamyl-undecaprenyl diphosphate + UDP C9H11N2O12P2  (cytosol)

43. Galactofuranosyltransferase (LPS O16 antigen biosynthesis)
   Glucosyl-O-acetyl-rhamanosyl-N-acetylglucosamyl-undecaprenyl diphosphate + UDP-D-galacto-1,4-furanose -> H+ + Galactofuranosyl-glucosyl-O-acetyl-rhamanosyl-N-acetylglucosamyl-undecaprenyl diphosphate + UDP C9H11N2O12P2  (cytosol)

44. O16 antigen (flippase, cytoplasm to periplasm)
   O16 antigen undecaprenyl diphosphate [cytosol] -> O16 antigen undecaprenyl diphosphate [periplasm]

45. O16 antigen polymerase (periplasm)
   2 O16 antigen undecaprenyl diphosphate -> (O16 antigen)x2 undecaprenyl diphosphate + Undecaprenyl diphosphate + H+  (periplasm)

46. O16 antigen polymerase (periplasm)
   (O16 antigen)x2 undecaprenyl diphosphate + O16 antigen undecaprenyl diphosphate -> (O16 antigen)x3 undecaprenyl diphosphate + Undecaprenyl diphosphate + H+  (periplasm)

47. Sedoheptulose 7-phosphate isomerase, EC 5.3.1.28
   Sedoheptulose 7-phosphate -> D-Glycero-D-manno-heptose 7-phosphate  (cytosol)

48. UDP-3-O-(3-hydroxymyristoyl)glucosamine acyltransferase, EC 2.3.1.191
   (R)-3-Hydroxytetradecanoyl-[acyl-carrier protein] + UDP-3-O-(3-hydroxytetradecanoyl)-D-glucosamine -> H+ + UDP-2,3-bis(3-hydroxytetradecanoyl)glucosamine + ACP  (cytosol)

49. Lipid A disaccaride synthase, EC 2.4.1.182
   2,3-Bis(3-hydroxytetradecanoyl)-beta-D-glucosaminyl 1-phosphate + UDP-2,3-bis(3-hydroxytetradecanoyl)glucosamine -> H+ + Lipid A Disaccharide + UDP C9H11N2O12P2  (cytosol)

50. Tetraacyldisaccharide 4'kinase, EC 2.7.1.130
   ATP C10H12N5O13P3 + Lipid A Disaccharide -> ADP C10H12N5O10P2 + 2,3,2'3'-Tetrakis(beta-hydroxymyristoyl)-D-glucosaminyl-1,6-beta-D-glucosamine 1,4'-bisphosphate + H+  (cytosol)

51. UDP-glucuronate C-4'' decarboxylase, EC 1.1.1.305
   Nicotinamide adenine dinucleotide + UDP-D-glucuronate -> CO2 + UDP-4-keto-pyranose + Nicotinamide adenine dinucleotide - reduced  (cytosol)

52. UDP-L-Ara4N formyltransferase, EC 2.1.2.13
   10-Formyltetrahydrofolate + Uridine 5''-diphospho-{beta}-4-deoxy-4-amino-L-arabinose -> H+ + Uridine 5''-diphospho-{beta}-4-deoxy-4-formamido-L-arabinose + 5,6,7,8-Tetrahydrofolate  (cytosol)

53. Undecaprenyl phosphate-L-Ara4FN transferase
   Undecaprenyl phosphate + Uridine 5''-diphospho-{beta}-4-deoxy-4-formamido-L-arabinose -> Undecaprenyl phosphate-4-amino-4-formyl-L-arabinose + UDP C9H11N2O12P2  (cytosol)

54. Undecaprenyl phosphate-L-Ara4FN formylase
   H2O + Undecaprenyl phosphate-4-amino-4-formyl-L-arabinose -> Undecaprenyl phosphate-4-amino-4-deoxy-L-arabinose + Formate  (cytosol)

55. Transport (cytoplasm to periplasm)
   Undecaprenyl phosphate-4-amino-4-deoxy-L-arabinose [cytosol] -> Undecaprenyl phosphate-4-amino-4-deoxy-L-arabinose [periplasm]

Subsystem: Lipopolysaccharide Biosynthesis / Recycling